One subsystem of KBase model GCF_000803645.1, a genome-scale metabolic model of Sphingopyxis fribergensis: 4 reactions and 7 genes.
The model file names no subsystems; reactions are grouped by the subsystem or pathway that their identifiers have in BiGG, VMH, KEGG or MetaCyc, so a group may be only a fragment of its pathway.

1. (S)-3-Hydroxybutanoyl-CoA:NADP+ oxidoreductase, EC 1.1.1.157
   NADP + (S)-3-Hydroxybutyryl-CoA <-> NADPH + H+ + Acetoacetyl-CoA  (cytosol)
   Genes: SKP52_RS19090 and SKP52_RS22040

2. 4-Carboxymuconolactone carboxy-lyase, EC 4.1.1.44
   H+ + 4-Carboxymuconolactone -> CO2 + 3-oxoadipate-enol-lactone  (cytosol)
   Genes: SKP52_RS02775 and SKP52_RS01170 and SKP52_RS01165

3. 4-Carboxymethylbut-3-en-4-olide enol-lactonohydrolase, EC 3.1.1.24
   H2O + 3-oxoadipate-enol-lactone -> H+ + 3-Oxoadipate  (cytosol)
   Genes: SKP52_RS15075

4. 4-oxalocrotonate tautomerase, EC 5.3.2.-, 5.3.2.6
   2-Hydroxymuconate -> 4-Oxalocrotonate  (cytosol)
   Genes: SKP52_RS18935

Subsystem: Benzoate degradation